Path2Models BMID000000140268: Pyrimidine metabolism
Organism: Salmonella enterica subsp. enterica serovar Typhi str. Ty2
80 reactions and 83 genes.
The model assigns no subsystems; reactions are grouped by the KEGG pathway of their KEGG reaction, so a group may be only a fragment of its pathway. Arrows are two-way because the pipeline did not curate directions.

- UDP + ADP <-> ATP + UMP(2-) in the intracellular. ATP:UMP phosphotransferase (EC 2.7.4.14, 2.7.4.22, 2.7.4.25, 2.7.4.4), encoded by t0219 or t1954 or MetaCyc_GH9O_279_MONOMER or MetaCyc_GH9O_2533_MONOMER.
- uracil + 5-phosphoribosyl diphosphate <-> diphosphate(3-) + UMP(2-) in the intracellular. UMP:diphosphate phospho-alpha-D-ribosyltransferase (EC 2.4.2.9), encoded by t0359 or MetaCyc_GH9O_446_MONOMER.
- orotate + 5-phosphoribosyl diphosphate <-> diphosphate(3-) + orotidine 5'-phosphate(3-) in the intracellular. Orotidine-5'-phosphate:diphosphate phospho-alpha-D-ribosyl-transferase (EC 2.4.2.10), encoded by t3785 or MetaCyc_GH9O_4621_MONOMER.
- H(+) + orotidine 5'-phosphate(3-) <-> CO(2) + UMP(2-) in the intracellular. orotidine-5'-phosphate carboxy-lyase (UMP-forming) (EC 4.1.1.23), encoded by t1620 or MetaCyc_GH9O_1541_MONOMER.
- H(+) + ADP + UMP(2-) <-> uridine + ATP in the intracellular. ATP:uridine 5'-phosphotransferase (EC 2.7.1.48), encoded by t0750 or MetaCyc_GH9O_904_MONOMER.
- 2 H(+) + UDP + UMP(2-) <-> UTP (3-) + uridine in the intracellular. UTP:uridine 5'-phosphotransferase (EC 2.7.1.48), encoded by t0750.
- H(+) + uridine + GTP <-> H(+) + GDP(2-) + UMP(2-) in the intracellular. GTP:uridine 5'-phosphotransferase (EC 2.7.1.48), encoded by t0750 or MetaCyc_GH9O_904_MONOMER.
- H(+) + cytidine + GTP <-> H(+) + GDP(2-) + CMP in the intracellular. GTP:cytidine 5'-phosphotransferase (EC 2.7.1.-, 2.7.1.48), encoded by t0750.
- 2 H(+) + UMP(2-) + IDP <-> uridine + ITP(3-) in the intracellular. ITP:uridine 5'-phosphotransferase (EC 2.7.1.48), encoded by t0750.
- 2 H(+) + CMP + IDP <-> cytidine + ITP(3-) in the intracellular. ITP:cytidine 5'-phosphotransferase (EC 2.7.1.48), encoded by t0750.
- H(+) + CMP + ADP <-> ATP + cytidine in the intracellular. ATP:cytidine 5'-phosphotransferase (EC 2.7.1.-, 2.7.1.48, 2.7.1.76), encoded by t0750.
- 2 H(+) + UDP + CMP <-> UTP (3-) + cytidine in the intracellular. UTP:cytidine 5'-phosphotransferase (EC 2.7.1.48), encoded by t0750.
- H(+) + CMP + dADP <-> dATP + cytidine in the intracellular. dATP:cytidine 5'-phosphotransferase (EC 2.7.1.48), encoded by t0750.
- 2 H(+) + CMP + dGDP <-> cytidine + dGTP(3-) in the intracellular. dGTP:cytidine 5'-phosphotransferase (EC 2.7.1.48), encoded by t0750.
- 2 H(+) + dTDP + CMP <-> cytidine + dTTP(3-) in the intracellular. dTTP:cytidine 5'-phosphotransferase (EC 2.7.1.48), encoded by t0750.
- 2 H(+) + CMP + dCDP <-> cytidine + dCTP(3-) in the intracellular. dCTP:cytidine 5'-phosphotransferase (EC 2.7.1.48), encoded by t0750.
- 2 H(+) + CMP + dUDP <-> cytidine + dUTP(3-) in the intracellular. dUTP:cytidine 5'-phosphotransferase (EC 2.7.1.48), encoded by t0750.
- H2O + CMP <-> cytidine + phosphate in the intracellular. Cytidine-5'-monophosphate phosphohydrolase (EC 3.1.3.1, 3.1.3.2, 3.1.3.5), encoded by t0532 or t2828 or t4602.
- H(+) + H2O + cytidine <-> NH4(+) + uridine in the intracellular. Cytidine aminohydrolase (EC 3.5.4.5), encoded by t0672 or MetaCyc_GH9O_831_MONOMER.
- H(+) + H2O + CTP(3-) <-> UTP (3-) + NH4(+) in the intracellular. CTP aminohydrolase (EC 3.5.4.13), encoded by t0751.
- 2 H(+) + CTP(3-) + ADP + phosphate <-> UTP (3-) + NH4(+) + ATP in the intracellular. UTP:ammonia ligase (ADP-forming) (EC 6.3.4.2), encoded by t2854.
- H(+) + H2O + cytosine <-> NH4(+) + uracil in the intracellular. Cytosine aminohydrolase (EC 3.5.4.1), encoded by t3251 or MetaCyc_GH9O_4148_MONOMER.
- H(+) + H2O + dCTP(3-) <-> NH4(+) + dUTP(3-) in the intracellular. dCTP aminohydrolase (EC 3.5.4.13, 3.5.4.14), encoded by t0751 or MetaCyc_GH9O_905_MONOMER.
- 2 H(+) + dUDP + UMP(2-) <-> uridine + dUTP(3-) in the intracellular. dUTP:uridine 5'-phosphotransferase (EC 2.7.1.48), encoded by t0750.
- thioredoxin disulfide + H2O + dUTP(3-) <-> UTP (3-) + thioredoxin in the intracellular. 2'-Deoxyuridine 5'-triphosphate:oxydized-thioredoxin 2'-oxidoreductase (EC 1.17.4.2), encoded by t4486.
- thioredoxin + UDP <-> thioredoxin disulfide + H2O + dUDP in the intracellular. 2'-Deoxyuridine 5'-diphosphate:oxidized-thioredoxin 2'-oxidoreductase (EC 1.17.4.1), encoded by t0586 or t0587 or t2704 or t2705.
- H(+) + ATP + dUDP <-> dUTP(3-) + ADP in the intracellular. ATP:dUDP phosphotransferase (EC 2.7.4.6), encoded by t0330.
- H2O + dUTP(3-) <-> H(+) + diphosphate(3-) + dUMP in the intracellular. dUTP nucleotidohydrolase (EC 3.6.1.19, 3.6.1.23), encoded by t3787 or t3015 or MetaCyc_GH9O_4619_MONOMER.
- dUDP + ADP <-> dUMP + ATP in the intracellular. ATP:dUMP phosphotransferase (EC 2.7.4.14, 2.7.4.22, 2.7.4.25, 2.7.4.4, 2.7.4.9, 2.7.4.-), encoded by t1720.
- H(+) + dUMP + ADP <-> ATP + 2'-deoxyuridine in the intracellular. ATP:deoxyuridine 5'-phosphotransferase (EC 2.7.1.21, 2.7.1.76), encoded by t1661.
- H(+) + H2O + 2'-deoxycytidine <-> NH4(+) + 2'-deoxyuridine in the intracellular. Deoxycytidine aminohydrolase (EC 3.5.4.14, 3.5.4.5), encoded by t0672.
- 2'-deoxyuridine + phosphate <-> uracil + 2-deoxy-alpha-D-ribose 1-phosphate(2-) in the intracellular. deoxyuridine:orthophosphate 2-deoxy-D-ribosyltransferase (EC 2.4.2.1, 2.4.2.2, 2.4.2.23, 2.4.2.4), encoded by t4613 or t4611.
- thymidine + phosphate <-> thymine + 2-deoxy-alpha-D-ribose 1-phosphate(2-) in the intracellular. thymidine:phosphate deoxy-alpha-D-ribosyltransferase (EC 2.4.2.2, 2.4.2.4), encoded by t4611 or MetaCyc_GH9O_5737_MONOMER.
- H(+) + H2O + 5-methylcytosine <-> NH4(+) + thymine in the intracellular. 5-Methylcytosine aminohydrolase (EC 3.5.4.1), encoded by t3251.
- H(+) + NADH(2-) + thymine <-> 5,6-dihydrothymine + NAD(+) in the intracellular. 5,6-Dihydrothymine:NAD+ oxidoreductase (EC 1.3.1.1), encoded by MetaCyc_GH9O_827_MONOMER.
- H(+) + NADH(2-) + orotate <-> (S)-dihydroorotate + NAD(+) in the intracellular. (S)-dihydroorotate:NAD+ oxidoreductase (EC 1.3.1.14, 1.3.3.2, 1.3.99.11), encoded by t1862 or MetaCyc_GH9O_2498_MONOMER.
- H2O + (S)-dihydroorotate <-> H(+) + N-carbamoyl-L-aspartate(2-) in the intracellular. (S)-dihydroorotate amidohydrolase (EC 3.5.2.3), encoded by t1757 or t4479 or MetaCyc_GH9O_2364_MONOMER or MetaCyc_GH9O_5584_MONOMER.
- H(+) + N-carbamoyl-L-aspartate(2-) + phosphate <-> carbamoyl phosphate(2-) + L-aspartate(1-) in the intracellular. carbamoyl-phosphate:L-aspartate carbamoyltransferase (EC 2.1.3.2), encoded by t4494 or t4495 or MetaCyc_GH9O_5602_MONOMER or MetaCyc_GH9O_5603_MONOMER.
- H2O + 2 ATP + L-glutamine zwitterion + bicarbonate <-> 2 H(+) + carbamoyl phosphate(2-) + 2 ADP + L-glutamate + phosphate in the intracellular. hydrogen-carbonate:L-glutamine amido-ligase (ADP-forming, carbamate-phosphorylating) (EC 6.3.5.5), encoded by t0067 or t0068 or MetaCyc_GH9O_81_MONOMER or MetaCyc_GH9O_82_MONOMER.
- 2 H(+) + CTP(3-) + ADP + L-glutamate + phosphate <-> UTP (3-) + H2O + ATP + L-glutamine zwitterion in the intracellular. UTP:L-glutamine amido-ligase (ADP-forming) (EC 6.3.4.2), encoded by t2854 or MetaCyc_GH9O_3657_MONOMER.
- diphosphate(3-) + A 3'-phosphopolynucleotide <-> UTP (3-) + A 3'-phosphopolynucleotide in the intracellular. UTP:RNA uridylyltransferase (EC 2.7.7.48, 2.7.7.52, 2.7.7.6), encoded by t3473 or t3474 or t3777 or t4090.
- UDP + A 3'-phosphopolynucleotide <-> A 3'-phosphopolynucleotide + phosphate in the intracellular. polyribonucleotide:phosphate uridylyltransferase (EC 2.7.7.8), encoded by t3200.
- A 3'-phosphopolynucleotide + CTP(3-) <-> diphosphate(3-) + A 3'-phosphopolynucleotide in the intracellular. CTP:RNA cytidylyltransferase (DNA-directed) (EC 2.7.7.48, 2.7.7.6), encoded by t3473 or t3474 or t3777 or t4090.
- CDP + A 3'-phosphopolynucleotide <-> A 3'-phosphopolynucleotide + phosphate in the intracellular. polyribonucleotide:phosphate cytidylyltransferase (EC 2.7.7.8), encoded by t3200.
- diphosphate(3-) + DNA <-> dCTP(3-) + DNA in the intracellular. Deoxycytidine triphosphate:DNA deoxynucleotidyltransferase (DNA-directed) (EC 2.7.7.7), encoded by t0232 or t1001 or t1719 or t2221 or t2376 or t2601 or t3621 or t3682 or t4511 or t4600.
- 2 H(+) + dCDP + UMP(2-) <-> uridine + dCTP(3-) in the intracellular. dCTP:uridine 5'-phosphotransferase (EC 2.7.1.48), encoded by t0750.
- thioredoxin + CTP(3-) <-> thioredoxin disulfide + H2O + dCTP(3-) in the intracellular. 2'-Deoxyuridine 5'-triphosphate:oxydized-thioredoxin 2'-oxidoreductase (EC 1.17.4.2), encoded by t4486.
- H(+) + ATP + dCDP <-> dCTP(3-) + ADP in the intracellular. ATP:dCDP phosphotransferase (EC 2.7.4.6), encoded by t0330.
- H(+) + thioredoxin disulfide + NADPH <-> thioredoxin + NADP(+) in the intracellular. NADPH:oxidized-thioredoxin oxidoreductase (EC 1.6.4.5, 1.8.1.9), encoded by t1976 or MetaCyc_GH9O_2561_MONOMER.
- H(+) + 3-oxopropanoate + NADPH <-> NADP(+) + 3-hydroxypropanoate in the intracellular. 3-hydroxypropionate:NADP+ oxidoreductase (EC 1.1.1.-, 1.1.1.298), encoded by t1432.
- thioredoxin + CDP <-> thioredoxin disulfide + H2O + dCDP in the intracellular. 2'-Deoxycytidine diphosphate:oxidized-thioredoxin 2'-oxidoreductase (EC 1.17.4.1), encoded by t0586 or t0587 or t2704 or t2705 or MetaCyc_GH9O_705_MONOMER or MetaCyc_GH9O_706_MONOMER or MetaCyc_GH9O_3479_MONOMER or MetaCyc_GH9O_3480_MONOMER.
- dCDP + ADP <-> dCMP(2-) + ATP in the intracellular. ATP:dCMP phosphotransferase (EC 2.7.4.14, 2.7.4.25, 2.7.4.-), encoded by t1954 or MetaCyc_GH9O_2533_MONOMER.
- H2O + dCMP(2-) <-> 2'-deoxycytidine + phosphate in the intracellular. 2'-Deoxycytidine 5'-monophosphate phosphohydrolase (EC 3.1.3.-, 3.1.3.5), encoded by t0532 or t2828 or t4602.
- H2O + dCDP <-> H(+) + dCMP(2-) + phosphate in the intracellular. dCDP nucleotidohydrolase (EC 3.6.1.12, 3.6.1.15, 3.6.1.19, 3.6.1.6, 3.6.1.9), encoded by t1954.
- H(+) + dADP + UMP(2-) <-> dATP + uridine in the intracellular. dATP:uridine 5'-phosphotransferase (EC 2.7.1.48), encoded by t0750.
- 2 H(+) + dGDP + UMP(2-) <-> uridine + dGTP(3-) in the intracellular. dGTP:uridine 5'-phosphotransferase (EC 2.7.1.48), encoded by t0750.
- 2 H(+) + dTDP + UMP(2-) <-> uridine + dTTP(3-) in the intracellular. dTTP:uridine 5'-phosphotransferase (EC 2.7.1.48), encoded by t0750.
- diphosphate(3-) + DNA <-> dTTP(3-) + DNA in the intracellular. deoxythymidine triphosphate:DNA deoxynucleotidyltransferase (DNA-directed) (EC 2.7.7.7), encoded by t0232 or t1001 or t1719 or t2221 or t2376 or t2601 or t3621 or t3682 or t4511 or t4600.
- H(+) + dTDP + ATP <-> dTTP(3-) + ADP in the intracellular. ATP:dTDP phosphotransferase (EC 2.7.4.6), encoded by t0330.
- H2O + UMP(2-) <-> uridine + phosphate in the intracellular. Uridine 5'-monophosphate phosphohydrolase (EC 3.1.3.1, 3.1.3.2, 3.1.3.25, 3.1.3.31, 3.1.3.5, 3.1.4.16), encoded by t0532 or t2828 or t4602.
- uridine + phosphate <-> uracil + alpha-D-ribose 1-phosphate(2-) in the intracellular. Uridine:phosphate alpha-D-ribosyltransferase (EC 2.4.2.2, 2.4.2.3), encoded by t3329 or t3386 or MetaCyc_GH9O_4914_MONOMER.
- H(+) + NADH(2-) + uracil <-> 5,6-dihydrouracil + NAD(+) in the intracellular. 5,6-Dihydrouracil:NAD+ oxidoreductase (EC 1.3.1.1), encoded by MetaCyc_GH9O_827_MONOMER.
- H(+) + diphosphate(3-) + UMP(2-) <-> UTP (3-) + H2O in the intracellular. Uridine triphosphate pyrophosphohydrolase (EC 3.1.3.31, 3.1.4.1, 3.6.1.19, 3.6.1.23, 3.6.1.8, 3.6.1.9), encoded by t2855 or t3015.
- H(+) + UDP + ATP <-> UTP (3-) + ADP in the intracellular. ATP:UDP phosphotransferase (EC 2.7.4.6), encoded by t0330.
- H(+) + H(+) + UDP + phosphate <-> UTP (3-) + H2O in the intracellular. UTP phosphohydrolase (EC 3.1.3.31, 3.1.3.8, 3.6.1.15, 3.6.1.28, 3.6.1.3, 3.6.1.39, 3.6.1.5, 3.6.1.6, 3.6.1.9, 3.6.3.44, 3.6.4.1, 3.6.4.12, 3.6.4.13, 3.6.4.2, 3.6.4.8, 3.6.4.9), no gene assigned.
- H2O + CTP(3-) <-> H(+) + diphosphate(3-) + CMP in the intracellular. CTP diphosphohydrolase (diphosphate-forming) (EC 3.6.1.-, 3.6.1.19, 3.6.1.8), encoded by t2855 or MetaCyc_GH9O_2040_MONOMER.
- orotate + succinate(2-) <-> (S)-dihydroorotate + fumarate(2-) in the intracellular. (S)-dihydroorotate:fumarate oxidoreductase (EC 1.3.98.1), encoded by t1862 or MetaCyc_GH9O_2498_MONOMER.
- orotate + a quinol <-> a quinone + (S)-dihydroorotate in the intracellular. (S)-dihydroorotate:quinone oxidoreductase (EC 1.3.5.2), encoded by t1862.
- (6R)-5,10-methylenetetrahydrofolate + dUMP <-> dTMP + dihydrofolate(2-) in the intracellular. 5,10-Methylenetetrahydrofolate:dUMP C-methyltransferase (EC 2.1.1.45), encoded by t2910 or MetaCyc_GH9O_3723_MONOMER.
- dTDP + ADP <-> dTMP + ATP in the intracellular. ATP:dTMP phosphotransferase (EC 2.7.4.12, 2.7.4.9), encoded by t1720 or MetaCyc_GH9O_2320_MONOMER.
- H2O + dTMP <-> thymidine + phosphate in the intracellular. Thymidylate 5'-phosphohydrolase (EC 3.1.3.35, 3.1.3.5), encoded by t0532 or t2828 or t4602.
- H(+) + dTMP + ADP <-> ATP + thymidine in the intracellular. ATP:thymidine 5'-phosphotransferase (EC 2.7.1.21), encoded by t1661.
- H2O + UDP-D-glucose(2-) <-> 2 H(+) + UMP(2-) + alpha-D-glucose 1-phosphate(2-) in the intracellular. UDP-glucose glucophosphohydrolase (EC 3.6.1.45, 3.6.1.8, 3.6.1.9), encoded by t2855.
- UDP + H2O <-> H(+) + UMP(2-) + phosphate in the intracellular. UDP phosphohydrolase (EC 3.1.3.31, 3.6.1.15, 3.6.1.22, 3.6.1.42, 3.6.1.5, 3.6.1.6, 3.6.1.9, 3.6.4.9), no gene assigned.
- H2O + 2',3'-cyclic UMP <-> H(+) + 3'-UMP in the intracellular. 2',3'-Cyclic UMP 3'-nucleotidohydrolase (EC 3.1.4.16), encoded by t4456.
- H2O + 2',3'-cyclic CMP <-> H(+) + 3'-CMP in the intracellular. 2',3'-Cyclic CMP 3'-nucleotidohydrolase (EC 3.1.4.16), encoded by t4456.
- H(+) + CDP + ATP <-> CTP(3-) + ADP in the intracellular. ATP:CDP phosphotransferase (EC 2.7.4.3, 2.7.4.6), encoded by t0330.
- H2O + CTP(3-) <-> H(+) + CDP + phosphate in the intracellular. CTP phosphohydrolase (EC 3.1.3.2, 3.1.3.8, 3.1.4.16, 3.1.4.37, 3.6.1.15, 3.6.1.28, 3.6.1.3, 3.6.1.5, 3.6.1.6, 3.6.1.9, 3.6.3.44, 3.6.4.1, 3.6.4.12, 3.6.4.13, 3.6.4.2, 3.6.4.8, 3.6.4.9), no gene assigned.
- CDP + ADP <-> ATP + CMP in the intracellular. ATP:CMP phosphotransferase (EC 2.7.4.14, 2.7.4.25, 2.7.4.3), encoded by t1954 or MetaCyc_GH9O_2533_MONOMER.
- H2O + CDP <-> H(+) + CMP + phosphate in the intracellular. CDP phosphohydrolase (EC 3.1.3.2, 3.1.3.31, 3.1.4.16, 3.1.4.37, 3.6.1.15, 3.6.1.5, 3.6.1.6, 3.6.1.9, 3.6.4.9), no gene assigned.

Genes: t0586, t0587, t2704, t2705, t0219, t1954, MetaCyc_GH9O_279_MONOMER, MetaCyc_GH9O_2533_MONOMER, t0067, t0068, MetaCyc_GH9O_81_MONOMER, MetaCyc_GH9O_82_MONOMER, t4494, t4495, MetaCyc_GH9O_5602_MONOMER, MetaCyc_GH9O_5603_MONOMER, t1757, t4479, MetaCyc_GH9O_2364_MONOMER, MetaCyc_GH9O_5584_MONOMER, t1862, MetaCyc_GH9O_2498_MONOMER, t3785, MetaCyc_GH9O_4621_MONOMER, t3200, t3473, t3474, t3777, t4090, t0330, t0751, t2854, MetaCyc_GH9O_3657_MONOMER, t0359, MetaCyc_GH9O_446_MONOMER, t0750, MetaCyc_GH9O_904_MONOMER, t0532, t2828, t4602, t3329, t3386, MetaCyc_GH9O_4914_MONOMER, t0672, MetaCyc_GH9O_831_MONOMER, t3251, MetaCyc_GH9O_4148_MONOMER, t1976, MetaCyc_GH9O_2561_MONOMER, t4486, MetaCyc_GH9O_705_MONOMER, MetaCyc_GH9O_706_MONOMER, MetaCyc_GH9O_3479_MONOMER, MetaCyc_GH9O_3480_MONOMER, MetaCyc_GH9O_905_MONOMER, t0232, t1001, t1719, t2221, t2376, t2601, t3621, t3682, t4511, t4600, t3787, t3015, MetaCyc_GH9O_4619_MONOMER, t1720, t1661, t4613, t4611, t2910, MetaCyc_GH9O_3723_MONOMER, MetaCyc_GH9O_2320_MONOMER, MetaCyc_GH9O_5737_MONOMER, t1620, MetaCyc_GH9O_1541_MONOMER, t2855, t4456, MetaCyc_GH9O_2040_MONOMER, t1432, MetaCyc_GH9O_827_MONOMER